G_Nitrogen metabolism;Histidine metabolism in an organism or community that the file does not name
Subsystem of H. lacustris strain nies (asaldivar93/haematococcus_lacustris), a genome-scale metabolic model of an organism or community that the file does not name. It holds 4 reactions.
The model file names no subsystems; reactions are grouped by the subsystem or pathway that their identifiers have in BiGG, VMH, KEGG or MetaCyc, so a group may be only a fragment of its pathway.

1. histidase
   L-histidine -> NH4(+) + urocanate  (cytoplasm)

2. urocanase, EC 4.2.1.49
   H2O + urocanate -> 4-imidazolone-5-propanoate + H+  (cytoplasm)
   Rhea 13101|13102|13103|13104; KEGG R02914; MetaNetX MNXR192047

3. 4-oxoglutaramate generation (non-enzymatic)
   4-imidazolone-5-propanoate + H+ + 3 H2O + 2 NAD(+) -> 4-oxoglutaramate + formate + 2 NADH + NH4(+)  (cytoplasm)
   MetaNetX MNXR195526

4. Hydrolysis (non-enzymatic)
   4-oxoglutaramate + H2O -> 2-oxoglutarate + NH4(+)  (cytoplasm)
   KEGG R00270; MetaNetX MNXR100762